Cardiolipin Biosynthesis CL(i-13:0/18:2(9Z,11Z)/i-13:0/i-12:0) (SMP0055070, PW055978)

Organism: Homo sapiens
Category: Disease

Description:
Cardiolipin (CL) is an important component of the inner mitochondrial membrane where it constitutes about 20% of the total lipid composition. It is essential for the optimal function of numerous enzymes that are involved in mitochondrial energy metabolism. (Wikipedia) Cardiolipin biosynthesis occurs mainly in the mitochondria, but there also exists an alternative synthesis route for CDP-diacylglycerol that takes place in the endoplasmic reticulum. This second route may supplement this pathway. All membrane-localized enzymes are coloured dark green in the image. First, dihydroxyacetone phosphate (or glycerone phosphate) from glycolysis is used by the cytosolic enzyme glycerol-3-phosphate dehydrogenase [NAD(+)] to synthesize sn-glycerol 3-phosphate. Second, the mitochondrial outer membrane enzyme glycerol-3-phosphate acyltransferase esterifies an acyl-group to the sn-1 position of sn-glycerol 3-phosphate to form 1-acyl-sn-glycerol 3-phosphate (lysophosphatidic acid or LPA). Third, the enzyme 1-acyl-sn-glycerol-3-phosphate acyltransferase converts LPA into phosphatidic acid (PA or 1,2-diacyl-sn-glycerol 3-phosphate) by esterifying an acyl-group to the sn-2 position of the glycerol backbone. PA is then transferred to the inner mitochondrial membrane to continue cardiolipin synthesis. Fourth, magnesium-dependent phosphatidate cytidylyltransferase catalyzes the conversion of PA into CDP-diacylglycerol. Fifth, CDP-diacylglycerol--glycerol-3-phosphate 3-phosphatidyltransferase synthesizes phosphatidylglycerophosphate (PGP). Sixth, phosphatidylglycerophosphatase and protein-tyrosine phosphatase dephosphorylates PGP to form phosphatidylglycerol (PG). Last, cardiolipin synthase catalyzes the synthesis of cardiolipin by transferring a phosphatidyl group from a second CDP-diacylglycerol to PG. It requires a divalent metal cation cofactor. Newly synthesized cardiolipins undergo remodeling, a process carried out by the enzyme tafazzin. A mutated tafazzin gene disrupts this post-synthetic remodeling and causes Barth syndrome (BTHS), an X-linked human disease (PMID: 16973164). BTHS patients seem to lack acyl specificity and consequently, many potential cardiolipin species can exist (PMID: 16226238).

Reactions and transport:
1. NADH + Dihydroxyacetone phosphate + Hydrogen Ion => NAD + Glycerol 3-phosphate; enzyme: Glycerol-3-phosphate dehydrogenase [NAD(+)], cytoplasmic (GPD1)
2. Isotridecanoyl-CoA + Glycerol 3-phosphate => Coenzyme A + LPA(i-13:0/0:0); enzyme: Glycerol-3-phosphate acyltransferase 1, mitochondrial (GPAM)
3. LPA(i-13:0/0:0) + (9Z,11Z)-Octadecadienoyl-CoA => PA(i-13:0/18:2(9Z,11Z)) + Coenzyme A; enzyme: 1-acyl-sn-glycerol-3-phosphate acyltransferase epsilon (AGPAT5)
4. PA(i-13:0/18:2(9Z,11Z)) + Cytidine triphosphate => CDP-DG(i-13:0/18:2(9Z,11Z)) + Pyrophosphate; enzyme: Phosphatidate cytidylyltransferase 2 (CDS2); EC 2.7.7.41
5. CDP-DG(i-13:0/18:2(9Z,11Z)) + Glycerol 3-phosphate => Cytidine monophosphate + PGP(i-13:0/18:2(9Z,11Z)); enzyme: CDP-diacylglycerol--glycerol-3-phosphate 3-phosphatidyltransferase, mitochondrial (PGS1); EC 2.7.8.5
6. Water + PGP(i-13:0/18:2(9Z,11Z)) => PG(i-13:0/18:2(9Z,11Z)) + Phosphate; enzyme: Phosphatidylglycerophosphatase and protein-tyrosine phosphatase 1 (PTPMT1)
7. CDP-DG(i-13:0/i-12:0) + PG(i-13:0/18:2(9Z,11Z)) => Cytidine monophosphate + CL(i-13:0/18:2(9Z,11Z)/i-13:0/i-12:0); enzyme: Cardiolipin synthase (CRLS1)

Linked pathways:
Glycolysis via Dihydroxyacetone phosphate

Proteins:
Phosphatidate cytidylyltransferase 2 (CDS2, O95674); Cardiolipin synthase (CRLS1, Q9UJA2); CDP-diacylglycerol--glycerol-3-phosphate 3-phosphatidyltransferase, mitochondrial (PGS1, Q32NB8); Glycerol-3-phosphate acyltransferase 1, mitochondrial (GPAM, Q9HCL2); Glycerol-3-phosphate dehydrogenase [NAD(+)], cytoplasmic (GPD1, P21695); Phosphatidylglycerophosphatase and protein-tyrosine phosphatase 1 (PTPMT1, Q8WUK0); 1-acyl-sn-glycerol-3-phosphate acyltransferase epsilon (AGPAT5, Q9NUQ2)

Metabolites:
(9Z,11Z)-Octadecadienoyl-CoA; CDP-DG(i-13:0/18:2(9Z,11Z)); CDP-DG(i-13:0/i-12:0); CL(i-13:0/18:2(9Z,11Z)/i-13:0/i-12:0); Coenzyme A; Cytidine monophosphate; Cytidine triphosphate; Dihydroxyacetone phosphate; Glycerol 3-phosphate; Hydrogen Ion; Isotridecanoyl-CoA; LPA(i-13:0/0:0); NAD; NADH; PA(i-13:0/18:2(9Z,11Z)); PG(i-13:0/18:2(9Z,11Z)); PGP(i-13:0/18:2(9Z,11Z)); Phosphate; Pyrophosphate; Water

References:
PMID 16678169, PMID 21173190, PMID 22409430, PMID 18238778, PMID 16460752, PMID 24549054, PMID 7772607, PMID 14702039, PMID 17974005